AGORA2 Ruminococcus albus 7: Glutathione metabolism
Organism: Ruminococcus albus 7
4 reactions and 4 genes.

1. Alanyl Aminopeptidase (Cys-Gly), EC 3.4.11.1, 3.4.11.2, 3.4.11.23, 3.4.13.-, 3.4.13.18
   L-cysteinylglycine + H2O => L-cysteine + Glycine  (cytosol)
   Genes: g.242552.CDS.2751 or g.242552.CDS.2431

2. Gamma-Glutamylcysteine Synthetase, EC 6.3.2.2
   ATP + L-cysteine + L-glutamate => ADP + gamma-L-Glutamyl-L-cysteine + H+ + phosphate  (cytosol)
   Genes: g.242552.CDS.507

3. Glutathione Synthetase, EC 6.3.2.3
   ATP + gamma-L-Glutamyl-L-cysteine + Glycine => ADP + Reduced glutathione + H+ + phosphate  (cytosol)

4. 5-Oxoproline Amidohydrolase (ATP-Hydrolysing) (Ir), EC 3.5.2.9
   5-oxoprolinate + ATP + 2 H2O => ADP + L-glutamate + H+ + phosphate  (cytosol)
   Genes: g.242552.CDS.2768

Genes: g.242552.CDS.2751, g.242552.CDS.2431, g.242552.CDS.507, g.242552.CDS.2768